One subsystem of AGORA2 Escherichia coli NC101, a genome-scale metabolic model of Escherichia coli NC101, version 2.01: 30 reactions and 56 genes.

1. 2-dehydro-3-deoxy-D-pentonate aldolase
   2-Dehydro-3-deoxy-L-pentonate ⇌ glycolaldehyde + Pyruvate  (cytosol)
   Genes: WP_001116472.1 or WP_001198716.1

2. 2-Dehydro-3-deoxy-D-fuconate glycolaldehyde
   2-Dehydro-3-deoxy-D-fuconate ⇌ (R)-lactaldehyde + Pyruvate  (cytosol)
   Genes: WP_001198716.1 or WP_001116472.1

3. lacaldehyde reductase (R-propane-1,2-diol forming), EC 1.1.1.77
   H+ + (R)-lactaldehyde + NADH ⇌ (R)-propane-1,2-diol + NAD+  (cytosol)
   Genes: WP_001350150.1 or ECNC101_RS21780

4. Lacaldehyde reductase (R-propane-1,2-diol forming), NADPH, EC 1.1.1.21
   H+ + (R)-lactaldehyde + NADPH ⇌ (R)-propane-1,2-diol + NADP+  (cytosol)
   Genes: ECNC101_RS09320

5. arabinose-5-phosphate isomerase, EC 5.3.1.13
   D-ribulose 5-phosphate(2-) ⇌ D-Arabinose 5-phosphate  (cytosol)
   Genes: (ECNC101_RS21975 or ECNC101_RS00345 or ECNC101_RS01635) or ECNC101_RS22120

6. ATP:D-arabinose 5-phosphotransferase
   D-Arabinose + ATP ⇌ ADP + D-Arabinose 5-phosphate + H+  (cytosol)
   Genes: ECNC101_RS04130 or ECNC101_RS08220

7. altronate hydrolase, EC 4.2.1.7
   D-Altronate → 2-Dehydro-3-deoxy-D-gluconate + H2O  (cytosol)
   Genes: ECNC101_RS01150 or WP_001199372.1

8. 2-dehydro-3-deoxygluconokinase, EC 2.7.1.178, 2.7.1.45
   2-Dehydro-3-deoxy-D-gluconate + ATP → 2-Dehydro-3-deoxy-D-gluconate 6-phosphate + ADP + H+  (cytosol)
   Genes: ECNC101_RS03290

9. 2-deoxy-D-gluconate 3-dehydrogenase
   2-Dehydro-3-deoxy-D-gluconate + NAD+ ⇌ 2,5-Diketo-3-deoxy-D-gluconate + H+ + NADH  (cytosol)
   Genes: ECNC101_RS22115 or WP_000602503.1

10. L-arabinose isomerase, EC 5.3.1.4
   L-arabinose ⇌ L-Ribulose  (cytosol)
   Genes: (ECNC101_RS07070 or WP_000151721.1) or (ECNC101_RS16320 or WP_001170643.1 or ECNC101_RS09550)

11. 2-deoxy-D-gluconate 3-dehydrogenase
   2-Deoxy-D-gluconate + NAD+ ⇌ 3-Dehydro-2-deoxy-D-gluconate + H+ + NADH  (cytosol)
   Genes: WP_000602503.1 or ECNC101_RS22115

12. D ribose aldose ketose isomerase
   D-ribose ⇌ D-ribulose  (cytosol)
   Genes: ECNC101_RS14980

13. L-Galactono-1,4-lactone:oxygen 3-oxidoreductase
   L-Galactono-1,4-lactone + O2 ⇌ L-ascorbate + Hydrogen peroxide + H+  (cytosol)
   Genes: WP_000853959.1

14. D-Galactono-1,4-lactone hydroxyacylhydrolase
   gamma-D-Galactonolactone + H2O ⇌ D-Galactonate + H+  (cytosol)
   Genes: WP_000635528.1

15. ATP:D-galacturonate 1-phosphotransferase
   ATP + D-Galacturonate ⇌ ADP + D-Galacturonate 1-phosphate  (cytosol)
   Genes: WP_001295424.1

16. glucuronate isomerase (D-glucuronate), EC 5.3.1.12
   D-glucuronate ⇌ D-Fructuronate  (cytosol)
   Genes: ECNC101_RS01155 or WP_000187442.1

17. Mannonate oxidoreductase, EC 1.1.1.57
   D-Mannonate + NAD+ ⇌ D-Fructuronate + H+ + NADH  (cytosol)
   Genes: (WP_000208180.1 or ECNC101_RS16145 or ECNC101_RS00715 or WP_000526710.1 or ECNC101_RS06305 or WP_001091922.1) or WP_001350461.1

18. glucuronate isomerase (D-galacturonate), EC 5.3.1.12
   D-Galacturonate ⇌ D-Tagaturonate  (cytosol)
   Genes: WP_000187442.1 or ECNC101_RS01155

19. tagaturonate reductase, EC 1.1.1.58
   D-Altronate + NAD+ ⇌ H+ + NADH + D-Tagaturonate  (cytosol)
   Genes: WP_000854614.1 or ECNC101_RS16020

20. 3-keto-L-gulonate 6-phosphate decarboxylase, EC 4.1.1.85
   3-keto-L-gulonate-6-phosphate + H+ → CO2 + L-Xylulose 5-phosphate  (cytosol)
   Genes: ECNC101_RS05845

21. L-ribulose-5-phosphate 3-epimerase, EC 5.1.3.22, 5.-.-.-
   L-Ribulose 5-phosphate ⇌ L-Xylulose 5-phosphate  (cytosol)
   Genes: 753642.3.4583_38.peg

22. D-mannonate hydrolyase, EC 4.2.1.8
   D-Mannonate → 2-Dehydro-3-deoxy-D-gluconate + H2O  (cytosol)
   Genes: WP_000438582.1 or ECNC101_RS06300

23. ATP:D-ribulose-5-phosphate 1-phosphotransferase, EC 2.7.1.19
   ATP + D-ribulose 5-phosphate(2-) ⇌ ADP + H+ + D-Ribulose 1,5-bisphosphate  (cytosol)
   Genes: WP_001274684.1 or ECNC101_RS06710

24. L-ribulose-phosphate 4-epimerase, EC 5.1.3.4
   L-Ribulose 5-phosphate ⇌ D-xylulose 5-phosphate(2-)  (cytosol)
   Genes: WP_001170780.1 or WP_000893156.1 or WP_000888698.1 or ECNC101_RS07065

25. Rhamnulokinase, EC 2.7.1.5
   ATP + L-xylulose ⇌ ADP + H+ + L-Xylulose 1-phosphate  (cytosol)
   Genes: ECNC101_RS14415 or WP_000144110.1

26. UDP-glucose 4,6-hydro-lyase (UDP-4-dehydro-6-deoxy-D-glucose-forming)
   UDPglucose ⇌ H2O + UDP-4-dehydro-6-deoxy-D-glucose  (cytosol)
   Genes: ECNC101_RS06300 or WP_000438582.1

27. UDPglucoseNAD+ oxidoreductase, EC 1.1.1.22
   H2O + 2 NAD+ + UDPglucose ⇌ 3 H+ + 2 NADH + UDP-D-glucuronate  (cytosol)
   Genes: WP_000704864.1 or ECNC101_RS09440

28. xylose isomerase, EC 5.3.1.5
   aldehydo-D-xylose ⇌ D-xylulose  (cytosol)
   Genes: (ECNC101_RS03495 or WP_001149592.1) or (ECNC101_RS04545 or WP_000789981.1)

29. 3-Dehydro-L-gulonate:NAD+ 2-oxidoreductase, EC 1.1.1.130
   3-dehydro-L-gulonate + NADP+ ⇌ (4R,5S)-4,5,6-trihydroxy-2,3-dioxohexanoate + H+ + NADPH  (cytosol)
   Genes: (ECNC101_RS03540 or WP_000869017.1) or (WP_000869017.1 or ECNC101_RS03540)

30. 2,3 dioxo-L-gulonate reductase, EC 1.1.1.-
   (4R,5S)-4,5,6-trihydroxy-2,3-dioxohexanoate + H+ + NADH → 3-dehydro-L-gulonate + NAD+  (cytosol)
   Genes: (WP_000869017.1 or ECNC101_RS03540) or (WP_000869017.1 or ECNC101_RS03540)

Genes: WP_001116472.1, WP_001198716.1, ECNC101_RS03540, WP_000869017.1, ECNC101_RS21975, ECNC101_RS00345, ECNC101_RS01635, ECNC101_RS22120, ECNC101_RS01150, WP_001199372.1, ECNC101_RS04130, ECNC101_RS08220, ECNC101_RS07070, WP_000151721.1, ECNC101_RS16320, WP_001170643.1, ECNC101_RS09550, ECNC101_RS03290, ECNC101_RS22115, WP_000602503.1, ECNC101_RS14980, WP_000853959.1, WP_000635528.1, WP_001295424.1, ECNC101_RS01155, WP_000187442.1, ECNC101_RS05845, WP_001350150.1, ECNC101_RS21780, ECNC101_RS09320, WP_000208180.1, ECNC101_RS16145, ECNC101_RS00715, WP_000526710.1, ECNC101_RS06305, WP_001091922.1, WP_001350461.1, WP_000438582.1, ECNC101_RS06300, WP_001274684.1, ECNC101_RS06710, 753642.3.4583_38.peg, WP_001170780.1, WP_000893156.1, WP_000888698.1, ECNC101_RS07065, ECNC101_RS14415, WP_000144110.1, WP_000854614.1, ECNC101_RS16020, WP_000704864.1, ECNC101_RS09440, ECNC101_RS03495, WP_001149592.1, ECNC101_RS04545, WP_000789981.1

Subsystem: Pentose and glucuronate interconversions